Metabolism of xenobiotics by cytochrome P450 in Homo sapiens
Subsystem of NCI_H226 (SysBioChalmers/EnzymeConstrained_humanModels), a genome-scale metabolic model of Homo sapiens. It holds 62 reactions and 30 genes.

1. HMR_6992, EC 1.14.14.1
   benzo[a]pyrene + H+ + NADPH + O2 → benzo[a]pyrene-9,10-oxide + H2O + NADP+  (cytosol)
   Genes: CYP1B1 or CYP3A7-CYP3A51P

2. HMR_6997
   benzo[a]pyrene-9,10-oxide → 9-hydroxybenzo[a]pyrene  (cytosol)

3. HMR_7000, EC 1.14.14.1
   9-hydroxybenzo[a]pyrene + H+ + NADPH + O2 → 9-hydroxybenzo[a]pyrene-4,5-oxide + H2O + NADP+  (cytosol)
   Genes: CYP1B1 or CYP3A7-CYP3A51P

4. HMR_6993, EC 1.14.14.1
   benzo[a]pyrene + H+ + NADPH + O2 → benzo[a]pyrene-7,8-oxide + H2O + NADP+  (cytosol)
   Genes: CYP1B1 or CYP3A7-CYP3A51P

5. HMR_6996, EC 3.3.2.9
   benzo[a]pyrene-7,8-oxide + H2O ⇌ benzo[a]pyrene-7,8-diol  (cytosol)
   Genes: EPHX1

6. HMR_6998, EC 2.5.1.18
   benzo[a]pyrene-7,8-diol + GSH + H+ → 7,8-dihydro-7-hydroxy-8-S-glutathionyl-benzo[a]pyrene + H2O  (cytosol)
   Genes: GSTP1 or GSTM3 or MGST3 or GSTO1 or GSTM4 or GSTK1

7. HMR_6999, EC 1.14.14.1
   benzo[a]pyrene-7,8-diol + H+ + NADPH + O2 → benzo[a]pyrene-7,8-dihydrodiol-9,10-oxide + H2O + NADP+  (cytosol)
   Genes: CYP1B1 or CYP3A7-CYP3A51P

8. HMR_6994, EC 1.14.14.1
   benzo[a]pyrene + H+ + NADPH + O2 → benzo[a]pyrene-4,5-oxide + H2O + NADP+  (cytosol)
   Genes: CYP1B1 or CYP3A7-CYP3A51P

9. HMR_6995, EC 2.5.1.18
   4,5-dihydro-4-hydroxy-5-S-glutathionyl-benzo[a]pyrene ⇌ benzo[a]pyrene-4,5-oxide + GSH + H+  (cytosol)
   Genes: GSTP1 or GSTM3 or MGST3 or GSTO1 or GSTM4 or GSTK1

10. HMR_7003, EC 2.5.1.18
   (1R,2S)-naphthalene 1,2-oxide + GSH → (1R)-hydroxy-(2R)-glutathionyl-1,2-dihydronaphthalene + H+  (cytosol)
   Genes: GSTP1 or GSTM3 or MGST3 or GSTO1 or GSTM4 or GSTK1

11. HMR_7013, EC 2.5.1.18
   (1S,2R)-naphthalene 1,2-oxide + GSH → (1S)-hydroxy-(2S)-glutathionyl-1,2-dihydronaphthalene + H+  (cytosol)
   Genes: GSTP1 or GSTM3 or MGST3 or GSTO1 or GSTM4 or GSTK1

12. HMR_7022, EC 2.5.1.18
   aflatoxin B1-exo-8,9-epoxide + GSH + H+ → aflatoxin B1-exo-8,9-epoxide-GSH  (cytosol)
   Genes: GSTP1 or GSTM3 or MGST3 or GSTO1 or GSTM4 or GSTK1

13. HMR_7029, EC 2.5.1.18
   GSH + trichloroethene → hydrochloride + S-(1,2-dichlorovinyl)glutathione  (cytosol)
   Genes: GSTP1 or GSTM3 or MGST3 or GSTO1 or GSTM4 or GSTK1

14. HMR_7041, EC 2.5.1.18
   bromobenzene-3,4-oxide + GSH + H+ → 3,4-dihydro-3-hydroxy-4-S-glutathionyl bromobenzene  (cytosol)
   Genes: GSTP1 or GSTM3 or MGST3 or GSTO1 or GSTM4 or GSTK1

15. HMR_7050, EC 2.5.1.18
   bromobenzene-2,3-oxide + GSH + H+ → 2,3-dihydro-2-S-glutathionyl-3-hydroxy bromobenzene  (cytosol)
   Genes: GSTP1 or GSTM3 or MGST3 or GSTO1 or GSTM4 or GSTK1

16. HMR_7079, EC 2.5.1.18
   1-nitronaphthalene-5,6-oxide + GSH + H+ → 1-nitro-5-hydroxy-6-glutathionyl-5,6-dihydronaphthalene  (cytosol)
   Genes: GSTP1 or GSTM3 or MGST3 or GSTO1 or GSTM4 or GSTK1

17. HMR_7080, EC 2.5.1.18
   1-nitronaphthalene-5,6-oxide + GSH + H+ → 1-nitro-5-glutathionyl-6-hydroxy-5,6-dihydronaphthalene  (cytosol)
   Genes: GSTP1 or GSTM3 or MGST3 or GSTO1 or GSTM4 or GSTK1

18. HMR_7083, EC 2.5.1.18
   1-nitronaphthalene-7,8-oxide + GSH + H+ → 1-nitro-7-hydroxy-8-glutathionyl-7,8-dihydronaphthalene  (cytosol)
   Genes: GSTP1 or GSTM3 or MGST3 or GSTO1 or GSTM4 or GSTK1

19. HMR_7084, EC 2.5.1.18
   1-nitronaphthalene-7,8-oxide + GSH + H+ → 1-nitro-7-glutathionyl-8-hydroxy-7,8-dihydronaphthalene  (cytosol)
   Genes: GSTP1 or GSTM3 or MGST3 or GSTO1 or GSTM4 or GSTK1

20. HMR_7089, EC 2.5.1.18
   2,2-dichloroacetaldehyde + GSH + H+ → S-(2,2-dichloro-1-hydroxy)ethyl glutathione  (cytosol)
   Genes: GSTP1 or GSTM3 or MGST3 or GSTO1 or GSTM4 or GSTK1

21. HMR_7100, EC 2.5.1.18
   2-bromoacetaldehyde + GSH → 2 H+ + hydrobromic acid + S-(formylmethyl)glutathione  (cytosol)
   Genes: GSTP1 or GSTM3 or MGST3 or GSTO1 or GSTM4 or GSTK1

22. HMR_7103
   1,2-dibromoethane + GSH + H+ → glutathione episulfonium ion + 2 hydrobromic acid  (cytosol)
   Genes: GSTP1 or GSTM3 or MGST3 or GSTO1 or GSTM4 or GSTK1

23. HMR_7001, EC 1.14.14.1
   H+ + NADPH + naphthalene + O2 → (1R,2S)-naphthalene 1,2-oxide + H2O + NADP+  (cytosol)
   Genes: CYP1B1 or CYP3A7-CYP3A51P

24. HMR_7004, EC 3.3.2.9
   (1R,2S)-naphthalene 1,2-oxide + H2O → 1,2-dihydronaphthalene-1,2-diol  (cytosol)
   Genes: EPHX1

25. HMR_7005, EC 1.3.1.20
   1,2-dihydronaphthalene-1,2-diol + NADP+ → H+ + NADPH + naphthalene-1,2-diol  (cytosol)
   Genes: AKR1C3

26. HMR_7002, EC 1.14.14.1
   H+ + NADPH + naphthalene + O2 → (1S,2R)-naphthalene 1,2-oxide + H2O + NADP+  (cytosol)
   Genes: CYP1B1 or CYP3A7-CYP3A51P

27. HMR_7014, EC 3.3.2.9
   (1S,2R)-naphthalene 1,2-oxide + H2O → 1,2-dihydronaphthalene-1,2-diol  (cytosol)
   Genes: EPHX1

28. HMR_7017, EC 1.14.14.1
   aflatoxin B1 + H+ + NADPH + O2 → aflatoxin Q1 + H2O + NADP+  (cytosol)
   Genes: CYP1B1

29. HMR_7019, EC 1.14.14.1
   aflatoxin M1 + H+ + NADPH + O2 ⇌ aflatoxin M1-8,9-epoxide + H2O + NADP+  (cytosol)
   Genes: CYP1B1

30. HMR_7021, EC 1.14.14.1
   aflatoxin B1 + H+ + NADPH + O2 → aflatoxin B1-exo-8,9-epoxide + H2O + NADP+  (cytosol)
   Genes: CYP1B1 or CYP3A7-CYP3A51P

31. HMR_7023, EC 3.3.2.9
   aflatoxin B1-exo-8,9-epoxide + H2O → aflatoxin B1 diol  (cytosol)
   Genes: EPHX1

32. HMR_7024
   aflatoxin B1 diol → aflatoxin B1 dialdehyde  (cytosol)

33. HMR_7025, EC 1.1.1.11
   aflatoxin B1 dialdehyde → 1,2,3,4-tetrahydro-alpha,7-dihydroxy-beta-(hydroxymethyl)-9-methoxy-3,4-dioxocyclopenta[c][1]benzopyran-6-propanal  (cytosol)
   Genes: AKR7A2

34. HMR_7026, EC 1.1.1.11
   1,2,3,4-tetrahydro-alpha,7-dihydroxy-beta-(hydroxymethyl)-9-methoxy-3,4-dioxocyclopenta[c][1]benzopyran-6-propanal → 6-[2,3-dihydroxy-1-(hydroxymethyl)propyl]-1,2-dihydro-7-hydroxy-9-methoxy-cyclopenta[c][1]benzopyran-3,4-dione  (cytosol)
   Genes: AKR7A2

35. HMR_7027, EC 1.1.1.11
   aflatoxin B1 dialdehyde → alpha-(1,2-dihydroxyethyl)-1,2,3,4-tetrahydro-7-hydroxy-9-methoxy-3,4-dioxocyclopenta[c][1]benzopyran-6-acetaldehyde  (cytosol)
   Genes: AKR7A2

36. HMR_7028, EC 1.1.1.11
   alpha-(1,2-dihydroxyethyl)-1,2,3,4-tetrahydro-7-hydroxy-9-methoxy-3,4-dioxocyclopenta[c][1]benzopyran-6-acetaldehyde → 6-[2,3-dihydroxy-1-(hydroxymethyl)propyl]-1,2-dihydro-7-hydroxy-9-methoxy-cyclopenta[c][1]benzopyran-3,4-dione  (cytosol)
   Genes: AKR7A2

37. HMR_7030, EC 1.14.14.1
   H+ + NADPH + O2 + trichloroethene → H2O + NADP+ + TAG epoxide  (cytosol)
   Genes: CYP1B1 or CYP3A7-CYP3A51P

38. HMR_7033, EC 1.14.14.1
   H+ + NADPH + O2 + trichloroethene → chloral + H2O + NADP+  (cytosol)
   Genes: CYP1B1 or CYP3A7-CYP3A51P

39. HMR_7034
   chloral + H2O → chloral hydrate  (cytosol)

40. HMR_7035, EC 1.2.1.5
   chloral hydrate + NAD+ → 2 H+ + NADH + trichloroacetate  (cytosol)
   Genes: ALDH3B1 or ALDH1A3

41. HMR_7038, EC 1.1.1.1
   chloral hydrate + H+ + NADH → H2O + NAD+ + trichloroethanol  (cytosol)
   Genes: ADHFE1 or ADH6 or ADH5

42. HMR_7036, EC 1.14.14.1
   H+ + 2 NADPH + 2 O2 + trichloroethanol → 3 H2O + 2 NADP+ + trichloroacetate  (cytosol)
   Genes: CYP1B1 or CYP3A7-CYP3A51P

43. HMR_7040, EC 1.14.14.1
   bromobenzene + H+ + NADPH + O2 → bromobenzene-3,4-oxide + H2O + NADP+  (cytosol)
   Genes: CYP1B1 or CYP3A7-CYP3A51P

44. HMR_7042, EC 3.3.2.9
   bromobenzene-3,4-oxide + H2O → bromobenzene-3,4-dihydrodiol  (cytosol)
   Genes: EPHX1

45. HMR_7048, EC 1.14.14.1
   bromobenzene + H+ + NADPH + O2 ⇌ bromobenzene-2,3-oxide + H2O + NADP+  (cytosol)
   Genes: CYP1B1 or CYP3A7-CYP3A51P

46. HMR_7052, EC 1.14.14.1
   7,12-dimethylbenz[a]anthracene + H+ + NADPH + O2 → 1a,11b-dihydro-4,9-dimethylbenz[a]anthra[3,4-b]oxirene + H2O + NADP+  (cytosol)
   Genes: CYP1B1

47. HMR_7055, EC 3.3.2.9
   1a,11b-dihydro-4,9-dimethylbenz[a]anthra[3,4-b]oxirene + H2O → trans-3,4-dihydro-3,4-dihydroxy-7,12-dimethylbenz[a]anthracene  (cytosol)
   Genes: EPHX1

48. HMR_7056, EC 1.14.14.1
   H+ + NADPH + O2 + trans-3,4-dihydro-3,4-dihydroxy-7,12-dimethylbenz[a]anthracene → (1aalpha,2beta,3alpha,11calpha)-1a,2,3,11c-tetrahydro-6,11-dimethylbenzo[6,7]phenanthro[3,4-b]oxirene-2,3-diol + H2O + NADP+  (cytosol)
   Genes: CYP1B1 or CYP3A7-CYP3A51P

49. HMR_7053, EC 1.14.14.1
   7,12-dimethylbenz[a]anthracene + H+ + NADPH + O2 → 7-hydroxymethyl-12-methylbenz[a]anthracene + H2O + NADP+  (cytosol)
   Genes: CYP1B1

50. HMR_7054, EC 1.14.14.1
   7,12-dimethylbenz[a]anthracene + H+ + NADPH + O2 → 7,12-dimethylbenz[a]anthracene 5,6-oxide + H2O + NADP+  (cytosol)
   Genes: CYP1B1 or CYP3A7-CYP3A51P

51. HMR_7058, EC 3.3.2.9
   7,12-dimethylbenz[a]anthracene 5,6-oxide + H2O → trans-5,6-dihydro-5,6-dihydroxy-7,12-dimethylbenz[a]anthracene  (cytosol)
   Genes: EPHX1

52. HMR_7059, EC 1.1.1.146, 1.1.1.184, 1.3.1.20
   4-(n-nitrosomethylamino)-1-(3-pyridyl)-1-butanone + H+ + NADPH → 4-(methylnitrosamino)-1-(3-pyridyl)-1-butanol + NADP+  (cytosol)
   Genes: CBR1 or CBR3 or AKR1C3

53. HMR_7060, EC 1.14.14.1
   4-(n-nitrosomethylamino)-1-(3-pyridyl)-1-butanone + H+ + NADPH + O2 → 4-[(hydroxymethyl)nitrosoamino]-1-(3-pyridinyl)-1-butanone + H2O + NADP+  (cytosol)
   Genes: CYP1B1 or CYP3A7-CYP3A51P

54. HMR_7078, EC 1.14.14.1
   1-nitronaphthalene + 2 H+ + NADPH + O2 → 1-nitronaphthalene-5,6-oxide + H2O + NADP+  (cytosol)
   Genes: CYP1B1 or CYP3A7-CYP3A51P

55. HMR_7081, EC 3.3.2.9
   1-nitronaphthalene-5,6-oxide + H2O → 1-nitro-5,6-dihydroxy-dihydronaphthalene  (cytosol)
   Genes: EPHX1

56. HMR_7082, EC 1.14.14.1
   1-nitronaphthalene + 2 H+ + NADPH + O2 → 1-nitronaphthalene-7,8-oxide + H2O + NADP+  (cytosol)
   Genes: CYP1B1 or CYP3A7-CYP3A51P

57. HMR_7088, EC 1.14.14.1
   1,1-dichloroethylene + H+ + NADPH + O2 → 2,2-dichloroacetaldehyde + H2O + NADP+  (cytosol)
   Genes: CYP1B1 or CYP3A7-CYP3A51P

58. HMR_7099, EC 1.14.14.1
   1,2-dibromoethane + NADPH + O2 → 2-bromoacetaldehyde + H2O + hydrobromic acid + NADP+  (cytosol)
   Genes: CYP2E1

59. HMR_7688, EC 2.8.2.1
   PAPS + PNP → 4-nitrophenyl-sulfate + H+ + PAP  (cytosol)
   Genes: SULT1A1 or SULT1A2 or SULT1A4 or SULT1A3

60. HMR_6535, EC 1.11.1.7
   H2O + hypochlorite ⇌ chloride + H+ + H2O2  (cytosol)
   Genes: PRDX6 or PXDN
   Evidence: PMID 10753880

61. HMR_6536, EC 1.11.1.7
   H+ + hypochlorite + nitrite ⇌ H2O + nitryl-chloride  (cytosol)
   Genes: PRDX6 or PXDN
   Evidence: PMID 9450756

62. HMR_9569, EC 3.1.3.1, 3.1.3.2, 3.1.3.41
   4-nitrophenyl-phosphate + H2O → Pi + PNP  (extracellular)
   Genes: ALDH3B1 or ACP2 or ACP1 or PXYLP1 or ALPL or ACP6 or ALDH1A3
   Evidence: PMID 11797369, 1730777, 388794

Genes: CYP1B1, CYP3A7-CYP3A51P, GSTP1, GSTM3, MGST3, GSTO1, GSTM4, GSTK1, EPHX1, AKR1C3, AKR7A2, ALDH3B1, ALDH1A3, ADHFE1, ADH6, ADH5, CBR1, CBR3, CYP2E1, SULT1A1, SULT1A2, SULT1A4, SULT1A3, PRDX6, PXDN, ACP2, ACP1, PXYLP1, ALPL, ACP6